Thiobacillus denitrificans ATCC 25259 (ModelSEED/ProjectNotebooks): Riboflavin metabolism
Organism: Thiobacillus denitrificans ATCC 25259
9 reactions and 6 genes.
The model file names no subsystems; reactions are grouped by the subsystem or pathway that their identifiers have in BiGG, VMH, KEGG or MetaCyc, so a group may be only a fragment of its pathway.

reaction | equation | compartment | EC | gene rule | PMID
rxn00300: GTP 7,8-8,9-dihydrolase (pyrophosphate-forming) | 3 H2O + GTP -> 2,5-Diamino-6-(5'-phosphoribosylamino)-4-pyrimidineone + PPi + H+ + Formate | cytosol | 3.5.4.25 | peg_2079 | -
rxn02475: 2,5-Diamino-6-hydroxy-4-(5-phosphoribosylamino)-pyrimidine | 2,5-Diamino-6-(5'-phosphoribosylamino)-4-pyrimidineone + H2O + H+ -> NH3 + 5-Amino-6--5-phosphoribosylaminouracil | cytosol | 3.5.4.26 | peg_1703 | -
rxn02474: 5-amino-6-(5-phosphoribitylamino)uracil:NADP+ 1'-oxidoreductase | 5-Amino-6--5-phosphoribitylaminouracil + NADP <-> NADPH + 5-Amino-6--5-phosphoribosylaminouracil + H+ | cytosol | 1.1.1.193 | peg_1703 | -
rxn05039: pyrimidine phosphatase | 5-Amino-6--5-phosphoribitylaminouracil + H2O -> Phosphate + 4--1-D-Ribitylamino-5-aminouracil + H+ | cytosol | 3.1.3.-, 3.1.3.104 | GAP | -
rxn03080: 6,7-Dimethyl-8-(1-D-ribityl)lumazine:6,7-dimethyl-8-(1-D-ribityl) | 3-4-dihydroxy-2-butanone4-phosphate + 4--1-D-Ribitylamino-5-aminouracil <-> 6-7-Dimethyl-8--1-D-ribityllumazine + Phosphate + 2 H2O + H+ | cytosol | 2.5.1.78 | peg_2080 | -
rxn00048: 6,7-Dimethyl-8-(1-D-ribityl)lumazine:6,7-dimethyl-8-(1-D-ribityl) | 2 6-7-Dimethyl-8--1-D-ribityllumazine -> Riboflavin + 4--1-D-Ribitylamino-5-aminouracil | cytosol | 2.5.1.9 | peg_2078 | -
rxn00392: ATP:riboflavin 5'-phosphotransferase | Riboflavin + ATP <-> FMN + ADP | cytosol | 2.7.1.26 | peg_1953 | -
rxn00122: ATP:FMN adenylyltransferase | FMN + ATP -> PPi + FAD | cytosol | 2.7.7.2 | peg_1953 | -
rxn05040: 3,4-Dihydroxy-2-butanone 4-phosphate synthase | D-Ribulose5-phosphate -> 3-4-dihydroxy-2-butanone4-phosphate + H+ + Formate | cytosol | 4.1.99.12 | peg_2079 | -

Genes: peg_2079, peg_1953, GAP, peg_2080, peg_1703, peg_2078